One subsystem of 2702.334 (emmamglass/bacterialvaginosis_interactions), a genome-scale metabolic model of Gardnerella vaginalis: 3 reactions and 4 genes.
The model file names no subsystems; reactions are grouped by the subsystem or pathway that their identifiers have in BiGG, VMH, KEGG or MetaCyc, so a group may be only a fragment of its pathway.
The model names genes by KEGG entries, such as ccv:CCV52592_0433. These are probably homologs, not this organism's own genes.

reaction | equation | compartment | EC | gene rule | PMID
Fumarate Hydratase | L-Malate ⇌ Fumarate + H2O | cytosol | 4.2.1.2 | ccv:CCV52592_0433 | -
Complex_II | Q + Succinate ⇌ QH2 + Fumarate | cytosol | 1.3.5.1 | gva:HMPREF0424_0867 or gva:HMPREF0424_0636 | -
Malate Dehydrogenase (Nad) | NAD + L-Malate ⇌ Oxaloacetate + NADH + H+ | cytosol | 1.1.1.299, 1.1.1.37 | gva:HMPREF0424_0584 | -

Subsystem: Citrate cycle (TCA cycle)